# Cardiolipin Biosynthesis CL(a-13:0/i-21:0/a-13:0/i-12:0) (SMP0048179, PW049085)

Organism: Homo sapiens
Category: Disease

## Description
Cardiolipin (CL) is an important component of the inner mitochondrial membrane where it constitutes about 20% of the total lipid composition. It is essential for the optimal function of numerous enzymes that are involved in mitochondrial energy metabolism. (Wikipedia) Cardiolipin biosynthesis occurs mainly in the mitochondria, but there also exists an alternative synthesis route for CDP-diacylglycerol that takes place in the endoplasmic reticulum. This second route may supplement this pathway. All membrane-localized enzymes are coloured dark green in the image. First, dihydroxyacetone phosphate (or glycerone phosphate) from glycolysis is used by the cytosolic enzyme glycerol-3-phosphate dehydrogenase [NAD(+)] to synthesize sn-glycerol 3-phosphate. Second, the mitochondrial outer membrane enzyme glycerol-3-phosphate acyltransferase esterifies an acyl-group to the sn-1 position of sn-glycerol 3-phosphate to form 1-acyl-sn-glycerol 3-phosphate (lysophosphatidic acid or LPA). Third, the enzyme 1-acyl-sn-glycerol-3-phosphate acyltransferase converts LPA into phosphatidic acid (PA or 1,2-diacyl-sn-glycerol 3-phosphate) by esterifying an acyl-group to the sn-2 position of the glycerol backbone. PA is then transferred to the inner mitochondrial membrane to continue cardiolipin synthesis. Fourth, magnesium-dependent phosphatidate cytidylyltransferase catalyzes the conversion of PA into CDP-diacylglycerol. Fifth, CDP-diacylglycerol--glycerol-3-phosphate 3-phosphatidyltransferase synthesizes phosphatidylglycerophosphate (PGP). Sixth, phosphatidylglycerophosphatase and protein-tyrosine phosphatase dephosphorylates PGP to form phosphatidylglycerol (PG). Last, cardiolipin synthase catalyzes the synthesis of cardiolipin by transferring a phosphatidyl group from a second CDP-diacylglycerol to PG. It requires a divalent metal cation cofactor. Newly synthesized cardiolipins undergo remodeling, a process carried out by the enzyme tafazzin. A mutated tafazzin gene disrupts this post-synthetic remodeling and causes Barth syndrome (BTHS), an X-linked human disease (PMID: 16973164). BTHS patients seem to lack acyl specificity and consequently, many potential cardiolipin species can exist (PMID: 16226238).

## Steps
1. NADH + Dihydroxyacetone phosphate + Hydrogen Ion => NAD + Glycerol 3-phosphate; catalyst: Glycerol-3-phosphate dehydrogenase [NAD(+)], cytoplasmic (GPD1)
2. Anteisotridecanoyl-CoA + Glycerol 3-phosphate => Coenzyme A + LPA(a-13:0/0:0); catalyst: Glycerol-3-phosphate acyltransferase 1, mitochondrial (GPAM)
3. Isoheneicosanoyl-CoA + LPA(a-13:0/0:0) => Coenzyme A + PA(a-13:0/i-21:0); catalyst: 1-acyl-sn-glycerol-3-phosphate acyltransferase epsilon (AGPAT5)
4. Cytidine triphosphate + PA(a-13:0/i-21:0) => CDP-DG(a-13:0/i-21:0) + Pyrophosphate; catalyst: Phosphatidate cytidylyltransferase 2 (CDS2); EC 2.7.7.41
5. CDP-DG(a-13:0/i-21:0) + Glycerol 3-phosphate => Cytidine monophosphate + PGP(a-13:0/i-21:0); catalyst: CDP-diacylglycerol--glycerol-3-phosphate 3-phosphatidyltransferase, mitochondrial (PGS1); EC 2.7.8.5
6. PGP(a-13:0/i-21:0) + Water => PG(a-13:0/i-21:0) + Phosphate; catalyst: Phosphatidylglycerophosphatase and protein-tyrosine phosphatase 1 (PTPMT1)
7. PG(a-13:0/i-21:0) + CDP-DG(a-13:0/i-12:0) => Cytidine monophosphate + CL(a-13:0/i-21:0/a-13:0/i-12:0); catalyst: Cardiolipin synthase (CRLS1)

## Linked pathways
Glycolysis via Dihydroxyacetone phosphate

## Proteins
Phosphatidate cytidylyltransferase 2 (CDS2, O95674); Cardiolipin synthase (CRLS1, Q9UJA2); CDP-diacylglycerol--glycerol-3-phosphate 3-phosphatidyltransferase, mitochondrial (PGS1, Q32NB8); Glycerol-3-phosphate acyltransferase 1, mitochondrial (GPAM, Q9HCL2); Glycerol-3-phosphate dehydrogenase [NAD(+)], cytoplasmic (GPD1, P21695); Phosphatidylglycerophosphatase and protein-tyrosine phosphatase 1 (PTPMT1, Q8WUK0); 1-acyl-sn-glycerol-3-phosphate acyltransferase epsilon (AGPAT5, Q9NUQ2)

## Metabolites
Anteisotridecanoyl-CoA; CDP-DG(a-13:0/i-12:0); CDP-DG(a-13:0/i-21:0); CL(a-13:0/i-21:0/a-13:0/i-12:0); Coenzyme A; Cytidine monophosphate; Cytidine triphosphate; Dihydroxyacetone phosphate; Glycerol 3-phosphate; Hydrogen Ion; Isoheneicosanoyl-CoA; LPA(a-13:0/0:0); NAD; NADH; PA(a-13:0/i-21:0); PG(a-13:0/i-21:0); PGP(a-13:0/i-21:0); Phosphate; Pyrophosphate; Water

## References
PMID 16678169, PMID 21173190, PMID 22409430, PMID 18238778, PMID 16460752, PMID 24549054, PMID 7772607, PMID 14702039, PMID 17974005